Glycolysis/gluconeogenesis in Aspergillus
Subsystem of panAsp_v3 (panAsp-GEM), a genome-scale metabolic model of Aspergillus. It holds 21 reactions and 34 genes.

1. Phosphoenolpyruvate carboxykinase (ATP), EC 4.1.1.49
   ATP + oxaloacetate -> ADP + CO2 + phosphoenolpyruvate  (cytoplasm)
   Genes: cluster_5202

2. Enolase, EC 4.2.1.11
   2-phospho-D-glycerate <-> H2O + phosphoenolpyruvate  (cytoplasm)
   Genes: cluster_9730

3. Pyruvate kinase, EC 2.7.1.40
   ADP + phosphoenolpyruvate -> ATP + pyruvate  (cytoplasm)
   Genes: cluster_5469

4. NADP-dependent alcohol dehydrogenase, EC 1.1.1.2
   ethanol + NADP(+) <-> acetaldehyde + NADPH  (cytoplasm)
   Genes: cluster_11667 or cluster_1855

5. NAD-dependent alcohol dehydrogenase, EC 1.1.1.1
   ethanol + NAD(+) <-> acetaldehyde + NADH  (cytoplasm)
   Genes: cluster_2497 or cluster_3742 or cluster_5076 or cluster_9989

6. NAD-dependent alcohol dehydrogenase, EC 1.1.1.1
   ethanol + NAD(+) <-> acetaldehyde + NADH  (mitochondrion)
   Genes: cluster_2497 or cluster_3742 or cluster_5076 or cluster_9989

7. Pyruvate dehydrogenase complex, EC 1.2.4.1, 2.3.1.12, 1.8.1.4
   CoA + NAD(+) + pyruvate -> acetyl-CoA + CO2 + NADH  (mitochondrion)
   Genes: cluster_9737 and cluster_8646 and cluster_12909 and cluster_7913 and cluster_9737 and cluster_11292

8. Hexokinase, EC 2.7.1.1
   ATP + alpha-D-glucose -> ADP + alpha-D-glucose 6-phosphate  (cytoplasm)
   Genes: cluster_2990 or cluster_3368 or cluster_3971 or cluster_5714 or cluster_7071

9. Glucose-6-phosphatase, EC 3.1.3.9
   alpha-D-glucose 6-phosphate + H2O -> alpha-D-glucose + phosphate  (cytoplasm)
   Genes: cluster_7466

10. Glucose-6-phosphate isomerase, EC 5.3.1.9
   alpha-D-glucose 6-phosphate <-> beta-D-fructofuranose 6-phosphate  (cytoplasm)
   Genes: cluster_6966

11. Glucose-6-phosphate isomerase, EC 5.3.1.9
   beta-D-glucose 6-phosphate <-> beta-D-fructofuranose 6-phosphate  (cytoplasm)
   Genes: cluster_6966

12. Phosphofructokinase, EC 2.7.1.11
   ATP + beta-D-fructofuranose 6-phosphate -> ADP + beta-D-fructofuranose 1,6-bisphosphate  (cytoplasm)
   Genes: cluster_3556

13. Fructose-bisphosphate aldolase, EC 4.1.2.13
   beta-D-fructofuranose 1,6-bisphosphate <-> D-glyceraldehyde 3-phosphate + glycerone phosphate  (cytoplasm)
   Genes: cluster_13867 or cluster_9684

14. Triosephosphate isomerase, EC 5.3.1.1
   glycerone phosphate <-> D-glyceraldehyde 3-phosphate  (cytoplasm)
   Genes: cluster_13970 or cluster_14095

15. Glyceraldehyde-3-phosphate dehydrogenase, EC 1.2.1.12
   NAD(+) + phosphate + D-glyceraldehyde 3-phosphate <-> 3-phospho-D-glyceroyl phosphate + NADH  (cytoplasm)
   Genes: cluster_3474 or cluster_4778

16. Phosphoglycerate kinase, EC 2.7.2.3
   3-phospho-D-glyceroyl phosphate + ADP <-> 3-phospho-D-glycerate + ATP  (cytoplasm)
   Genes: cluster_9751

17. Phosphoglycerate mutase, EC 5.4.2.1
   3-phospho-D-glycerate <-> 2-phospho-D-glycerate  (cytoplasm)
   Genes: cluster_13732 or cluster_7744 or cluster_8557

18. Fructose-1,6-bisphosphatase, EC 3.1.3.11
   beta-D-fructofuranose 1,6-bisphosphate + H2O -> beta-D-fructofuranose 6-phosphate + phosphate  (cytoplasm)
   Genes: cluster_11963

19. Glucose-6-phosphate isomerase, EC 5.3.1.9
   alpha-D-glucose 6-phosphate <-> beta-D-glucose 6-phosphate  (cytoplasm)
   Genes: cluster_6966

20. Glucose-6-phosphatase, EC 3.1.3.9
   beta-D-glucose 6-phosphate + H2O -> beta-D-glucose + phosphate  (cytoplasm)
   Genes: cluster_7466

21. Glucokinase, EC 2.7.1.2
   ATP + beta-D-glucose -> ADP + beta-D-glucose 6-phosphate  (cytoplasm)
   Genes: cluster_8389